Reactions with no subsystem in Escherichia coli O157:H7 (strain EC4115 / EHEC) (part 2 of 7)
Subsystem of Path2Models BMID000000141742, a genome-scale metabolic model of Escherichia coli O157:H7 (strain EC4115 / EHEC). It holds 934 reactions and 815 genes.

reaction | equation | compartment | EC | gene rule | PMID
MNXR24028_i | H2O + arsenite(1-) + an oxidized glutaredoxin <-> a reduced glutaredoxin + arsenate(2-) | intracellular | 1.20.4.1 | MetaCyc_GHOB_3709_MONOMER or MetaCyc_GHOB_4833_MONOMER | -
MNXR37677_i | purine ribonucleoside + arsenate(2-) <-> ribose-1-arsenate + purine nucleobase | intracellular | 2.4.2.1 | MetaCyc_GHOB_5873_MONOMER | -
RXN-14029 | a purine 2'-deoxyribonucleoside: + phosphate <-> purine nucleobase + 2-deoxy-alpha-D-ribose 1-phosphate(2-) | intracellular | - | MetaCyc_GHOB_5873_MONOMER | -
MNXR37237_i | purine ribonucleoside + phosphate <-> alpha-D-ribose 1-phosphate(2-) + purine nucleobase | intracellular | 2.4.2.1 | MetaCyc_GHOB_5873_MONOMER | -
MNXR55873_i | H(+) + ADP + alpha-D-ribose 1,5-bisphosphate <-> alpha-D-ribose 1-phosphate(2-) + ATP | intracellular | - | - | -
MNXR62674_i | 3 H(+) + selenous acid + AMP + glutathione disulfide(2-) <-> 2 H(+) + adenosine 5'-phosphoselenate + 2 glutathione | intracellular | 1.8.4.9 | - | -
MNXR63158_i | glutathione + 4-hydroxynon-2-enal <-> 4-hydroxy-2-nonenal-glutathione conjugate | intracellular | 2.5.1.18 | MetaCyc_GHOB_987_MONOMER or MetaCyc_GHOB_2342_MONOMER or MetaCyc_GHOB_3434_MONOMER or MetaCyc_GHOB_4288_MONOMER or MetaCyc_GHOB_4944_MONOMER | -
MNXR20437_i | glutathione + RX <-> HX + a glutathione-toxin conjugate | intracellular | 2.5.1.18 | MetaCyc_GHOB_987_MONOMER or MetaCyc_GHOB_2342_MONOMER or MetaCyc_GHOB_3434_MONOMER or MetaCyc_GHOB_4288_MONOMER or MetaCyc_GHOB_4944_MONOMER | -
MNXR61974_i | H(+) + 2,4-dinitrophenyl-S-glutathione + Cl(-) <-> 1-chloro-2,4-dinitrobenzene + glutathione | intracellular | 2.5.1.18 | MetaCyc_GHOB_987_MONOMER or MetaCyc_GHOB_2342_MONOMER or MetaCyc_GHOB_3434_MONOMER or MetaCyc_GHOB_4288_MONOMER or MetaCyc_GHOB_4944_MONOMER | -
MNXR59599_i: S-(2-Hydroxyacyl)glutathione hydrolase | H2O + S-(2-hydroxyacyl)glutathione <-> glutathione + 2-hydroxy carboxylate | intracellular | 3.1.2.6 | MetaCyc_GHOB_220_MONOMER | -
MNXR23659_i | hypoglycin A + glutathione <-> hypoglycin B + L-cysteinylglycine | intracellular | 2.3.2.2 | MetaCyc_GHOB_4742_MONOMER | -
MNXR24381_i | a (1'-hydroxy-3',5'-dioxo-2'-(3''-oxobutanoyl)cyclohexyl)-3,5-dioxohexanethioate-[PKS-acp] + NADPH <-> a (1',5'-dihydroxy-3'-oxo-2'-(3''-oxobutanoyl)cyclohexyl)-3,5-dioxohexanethioate-[PKS-acp] + NADP(+) | intracellular | 1.3.1.- | MetaCyc_GHOB_349_MONOMER or MetaCyc_GHOB_498_MONOMER or MetaCyc_GHOB_2490_MONOMER or MetaCyc_GHOB_2500_MONOMER | -
MNXR7361_i: N,N-dimethyl-1,4-phenylenediamine, aniline:NADP+ oxidoreductase | 2 H(+) + 4-(dimethylamino)azobenzene + 2 NADPH <-> N,N-dimethyl-1,4-phenylenediamine + 2 NADP(+) + aniline | intracellular | 1.7.1.6 | MetaCyc_GHOB_2010_MONOMER | -
MNXR62095_i | H(+) + NADPH + L-sorbose 1-phosphate <-> NADP(+) + D-sorbitol-6-phosphate | intracellular | 1.1.1.- | MetaCyc_GHOB_4220_MONOMER or MetaCyc_GHOB_5468_MONOMER | -
MNXR24132_i | H(+) + a trans-Δ3-cis-Δ5-dodecenoyl-[acp] + NADPH <-> a cis-Δ5-dodecenoyl-[acp] + NADP(+) | intracellular | 1.3.1.10 | - | -
MNXR37315_i | a 3-oxo-cis-Δ7-tetradecenoyl-[acp] + CO(2) + holo-[acyl-carrier protein] <-> a cis-Δ5-dodecenoyl-[acp] + a malonyl-[acp] | intracellular | 2.3.1.41 | MetaCyc_GHOB_1466_MONOMER or MetaCyc_GHOB_1470_MONOMER or MetaCyc_GHOB_3456_MONOMER | -
MNXR37883_i | CO(2) + a 3-oxo-dodecanoyl-[acp] + holo-[acyl-carrier protein] <-> a decanoyl-[acp] + a malonyl-[acp] | intracellular | 2.3.1.41 | MetaCyc_GHOB_1466_MONOMER or MetaCyc_GHOB_1470_MONOMER or MetaCyc_GHOB_3456_MONOMER | -
MNXR23951_i | H(+) + NADH(2-) + a trans-Δ2-decenoyl-[acp] <-> a decanoyl-[acp] + NAD(+) | intracellular | 1.3.1.9 | MetaCyc_GHOB_1920_MONOMER | -
MNXR63795_i | H(+) + a decanoyl-[acp] + malonyl-CoA <-> CoA + CO(2) + a 3-oxo-dodecanoyl-[acp] | intracellular | 2.3.1.41 | MetaCyc_GHOB_1466_MONOMER or MetaCyc_GHOB_1470_MONOMER or MetaCyc_GHOB_3456_MONOMER | -
MNXR23874_i | H(+) + NADPH + a 3-oxo-dodecanoyl-[acp] <-> a (R)-3-hydroxydodecanoyl-[acp] + NADP(+) | intracellular | 1.1.1.100 | - | -
MNXR23875_i | H2O + a trans dodec-2-enoyl-[acp] <-> a (R)-3-hydroxydodecanoyl-[acp] | intracellular | 4.2.1.59 | - | -
MNXR32099_i | H(+) + NADPH + precorrin-6A <-> NADP(+) + precorrin-6B | intracellular | 1.3.1.54 | - | -
MNXR1262_i | H(+) + cobalt-precorrin-6A + NADPH <-> cobalt-precorrin-6B + NADP(+) | intracellular | - | - | -
MNXR17541_i | H(+) + S-adenosyl-L-homocysteine + cobalt-precorrin-7 <-> S-adenosyl-L-methionine + cobalt-precorrin-6B | intracellular | 2.1.1.- | - | -
RXN-13826 | precorrin-7: C44H52N4O14 + S-adenosyl-L-methionine <-> precorrin-8X(7-) + S-adenosyl-L-homocysteine + 2 H(+) | intracellular | - | - | -
RXN-13824 | precorrin-6B + S-adenosyl-L-methionine <-> precorrin-7: C44H52N4O14 + S-adenosyl-L-homocysteine + CO(2) + 3 H(+) | intracellular | - | - | -
MNXR32316_i | H(+) + S-adenosyl-L-homocysteine + acetate + precorrin-6A <-> precorrin-5(8-) + S-adenosyl-L-methionine + H2O | intracellular | 2.1.1.152 | - | -
MNXR36765_i | 2 H(+) + precorrin-4(8-) + S-adenosyl-L-homocysteine <-> S-adenosyl-L-methionine + precorrin-3B | intracellular | 2.1.1.131 | - | -
MNXR37261_i | H2O + NAD(+) + precorrin-3B <-> H(+) + NADH(2-) + precorrin-3A(7-) + dioxygen | intracellular | 1.14.13.83 | - | -
MNXR22349_i | NADH(2-) + H2O <-> (6R)-6beta-hydroxy-1,4,5,6-tetrahydronicotinamide adenine dinucleotide | intracellular | - | - | -
MNXR23954_i | H(+) + NADH(2-) + a trans hexadecenoyl-[acp] <-> a palmitoyl-[acp] + NAD(+) | intracellular | 1.3.1.9 | MetaCyc_GHOB_1920_MONOMER | -
MNXR37887_i | H2O + a palmitoyl-[acp] <-> H(+) + palmitate + holo-[acyl-carrier protein] | intracellular | 3.1.2.14 | - | -
MNXR36937_i | a ubiquitin C-terminal thioester + H2O <-> a ubiquitin + holo-[acyl-carrier protein] | intracellular | 3.1.2.15, 3.4.19.12 | MetaCyc_GHOB_3404_MONOMER | -
MNXR38093_i | H(+) + UDP-2,3-bis(3-hydroxytetradecanoyl)-D-glucosamine(2-) + holo-[acyl-carrier protein] <-> UDP-3-O-[(3R)-3-hydroxytetradecanoyl]-D-glucosamine(1-) + an (3R)-3-hydroxymyristoyl-[acp] | intracellular | 2.3.1.191 | - | -
MNXR38095_i | UDP-N-acetyl-alpha-D-glucosamine(2-) + an (3R)-3-hydroxymyristoyl-[acp] <-> UDP-3-O-[(3R)-3-hydroxytetradecanoyl]-N-acetyl-alpha-D-glucosamine + holo-[acyl-carrier protein] | intracellular | 2.3.1.129 | MetaCyc_GHOB_188_MONOMER | -
MNXR37201_i | holo-[acyl-carrier protein] + Kdo2-lipid A(6-) <-> (KDO)2-(lauroyl)-lipid IVA + a myristoyl-[acp] | intracellular | 2.3.1.- | MetaCyc_GHOB_5989_MONOMER or MetaCyc_GHOB_2585_MONOMER | -
MNXR37202_i | (KDO)2-(palmitoleoyl-myristoyl)-lipid A + holo-[acyl-carrier protein] <-> a myristoyl-[acp] + (KDO)2-(palmitoleoyl)-lipid IVA | intracellular | 2.3.1.- | MetaCyc_GHOB_5989_MONOMER or MetaCyc_GHOB_2585_MONOMER | -
MNXR23953_i | H(+) + NADH(2-) + a trans tetradec-2-enoyl-[acp] <-> a myristoyl-[acp] + NAD(+) | intracellular | 1.3.1.9 | - | -
MNXR63797_i | H(+) + a myristoyl-[acp] + malonyl-CoA <-> CoA + CO(2) + a 3-oxo-palmitoyl-[acp] | intracellular | 2.3.1.41 | MetaCyc_GHOB_1466_MONOMER or MetaCyc_GHOB_1470_MONOMER or MetaCyc_GHOB_3456_MONOMER | -
MNXR37885_i | CO(2) + a 3-oxo-palmitoyl-[acp] + holo-[acyl-carrier protein] <-> a myristoyl-[acp] + a malonyl-[acp] | intracellular | 2.3.1.41 | - | -
MNXR64018_i | a cis-delta19-C38:1-[acp] + a malonyl-[acp] <-> a cis-delta21-3-oxo-C40:1-[acp] + CO(2) + holo-[acyl-carrier protein] | intracellular | 2.3.1.41 | MetaCyc_GHOB_1466_MONOMER or MetaCyc_GHOB_1470_MONOMER or MetaCyc_GHOB_3456_MONOMER | -
MNXR64043_i | H(+) + a cis-delta21-3-oxo-C40:1-[acp] + NADPH <-> a cis-delta21-3-hydroxyC40:1-[acp] + NADP(+) | intracellular | 1.1.1.100 | - | -
MNXR5632_i | H(+) + oxalatosuccinate(3-) + NADPH <-> D-threo-isocitrate(3-) + NADP(+) | intracellular | 1.1.1.-, 1.1.1.42 | MetaCyc_GHOB_1594_MONOMER | -
MNXR444_i | H2O + cis-aconitate(3-) <-> D-threo-isocitrate(3-) | intracellular | 4.2.1.3 | MetaCyc_GHOB_122_MONOMER or MetaCyc_GHOB_1905_MONOMER | -
RXN-14047 | citrate <-> D-threo-isocitrate(3-) | intracellular | - | MetaCyc_GHOB_122_MONOMER or MetaCyc_GHOB_1905_MONOMER | -
MNXR3069_i | D-threo-isocitrate(3-) + NADP(+) <-> CO(2) + 2-oxoglutarate + NADPH | intracellular | 1.1.1.42 | MetaCyc_GHOB_1594_MONOMER | -
MNXR33700_i: dTDP-4-amino-4,6-dideoxy-D-galactose:2-oxoglutarate aminotransferase | dTDP-4-amino-4,6-dideoxy-D-galactose + 2-oxoglutarate <-> dTDP-4-dehydro-6-deoxy-alpha-D-glucose + L-glutamate | intracellular | 2.6.1.-, 2.6.1.59 | MetaCyc_GHOB_5204_MONOMER | -
MNXR63614_i | 2 H2O + 2 ATP + 2 L-glutamine zwitterion + cobyrinate <-> 3 H(+) + 2 ADP + 2 L-glutamate + 2 phosphate + cob(II)yrinic acid a,c diamide(4-) | intracellular | 6.3.5.11 | - | -
MNXR62101_i | 3 H(+) + flavin mononucleotide + 2 cob(I)yrinate a,c-diamide <-> FMNH2 + 2 cob(II)yrinic acid a,c diamide(4-) | intracellular | 1.16.8.1 | MetaCyc_GHOB_775_MONOMER | -
MNXR23444_i | H(+) + NADH(2-) + FMNH2 + dioxygen <-> 5,6-dimethylbenzimidazole + D-erythrose 4-phosphate(2-) + unknown + NAD(+) | intracellular | 1.14.99.40 | - | -
MNXR22689_i | H(+) + NADH(2-) + 3-indoleglycolaldehyde <-> NAD(+) + indole-3-glycol | intracellular | 1.1.1.1 | MetaCyc_GHOB_2085_MONOMER or MetaCyc_GHOB_4309_MONOMER or MetaCyc_GHOB_427_MONOMER or MetaCyc_GHOB_681_MONOMER or MetaCyc_GHOB_1721_MONOMER or MetaCyc_GHOB_4941_MONOMER | -
MNXR20330_i | H(+) + NADH(2-) + a trans-2-enoyl-[acyl-carrier protein] <-> a 2,3,4-saturated fatty acyl-[acp] + NAD(+) | intracellular | 1.3.1.9 | MetaCyc_GHOB_1920_MONOMER | -
MNXR36837_i | CO(2) + a 3-oxoacyl-[acp] + holo-[acyl-carrier protein] <-> a 2,3,4-saturated fatty acyl-[acp] + a malonyl-[acp] | intracellular | 2.3.1.41 | MetaCyc_GHOB_4792_MONOMER or MetaCyc_GHOB_4795_MONOMER or MetaCyc_GHOB_1466_MONOMER or MetaCyc_GHOB_1470_MONOMER or MetaCyc_GHOB_3456_MONOMER | -
MNXR20331_i | H(+) + a trans-2-enoyl-[acyl-carrier protein] + NADPH <-> NADP(+) + a 2,3,4-saturated fatty acyl-[acp] | intracellular | 1.3.1.10 | - | -
MNXR63931_i | a 1,2-diacylglycerol-3-phosphate + holo-[acyl-carrier protein] <-> 1-acyl-sn-glycerol 3-phosphate + a 2,3,4-saturated fatty acyl-[acp] | intracellular | 2.3.1.51 | MetaCyc_GHOB_4316_MONOMER | -
MNXR61130_i: acyl-ACP:sn-glycerol-3-phosphate 1-O-acyltransferase | sn-glycerol 3-phosphate(2-) + acyl-[acyl-carrier protein] <-> 1-acyl-sn-glycerol 3-phosphate + holo-[acyl-carrier protein] | intracellular | 2.3.1.15 | MetaCyc_GHOB_1465_MONOMER or MetaCyc_GHOB_4357_MONOMER or MetaCyc_GHOB_5496_MONOMER | -
MNXR61131_i: acyl-ACP:1-acyl-sn-glycerol-3-phosphate 2-O-acyltransferase | a 1,2-diacylglycerol-3-phosphate + holo-[acyl-carrier protein] <-> 1-acyl-sn-glycerol 3-phosphate + acyl-[acyl-carrier protein] | intracellular | 2.3.1.51 | MetaCyc_GHOB_4316_MONOMER | -
MNXR56671_i: acyl-[acyl-carrier-protein]:NAD+ oxidoreductase | H(+) + NADH(2-) + a trans-2-enoyl-[acyl-carrier protein] <-> NAD(+) + acyl-[acyl-carrier protein] | intracellular | 1.3.1.9 | MetaCyc_GHOB_1920_MONOMER | -
MNXR61508_i | CO(2) + a 3-oxoacyl-[acp] + holo-[acyl-carrier protein] <-> a malonyl-[acp] + acyl-[acyl-carrier protein] | intracellular | 2.3.1.41 | MetaCyc_GHOB_1466_MONOMER or MetaCyc_GHOB_1470_MONOMER or MetaCyc_GHOB_3456_MONOMER | -
RXN3O-1803 | a palmitoyl-[acp] + a malonyl-[acp] <-> a 3-oxo-stearoyl-[acp] + CO(2) + holo-[acyl-carrier protein] | intracellular | - | MetaCyc_GHOB_1466_MONOMER or MetaCyc_GHOB_1470_MONOMER or MetaCyc_GHOB_3456_MONOMER | -
MNXR63788_i | H(+) + a palmitoyl-[acp] + malonyl-CoA <-> a 3-oxo-stearoyl-[acp] + CoA + CO(2) | intracellular | 2.3.1.41 | MetaCyc_GHOB_1466_MONOMER or MetaCyc_GHOB_1470_MONOMER or MetaCyc_GHOB_3456_MONOMER | -
MNXR23932_i | H(+) + a 3-oxo-stearoyl-[acp] + NADPH <-> a (R)-3-hydroxystearoyl-[acp] + NADP(+) | intracellular | 1.1.1.100 | MetaCyc_GHOB_1468_MONOMER | -
MNXR23933_i | a trans-octadec-2-enoyl-[acp] + H2O <-> a (R)-3-hydroxystearoyl-[acp] | intracellular | 4.2.1.59 | - | -
MNXR2261_i: reduced-riboflavin:NADP+ oxidoreductase | 2 H(+) + riboflavin + NADPH <-> H(+) + reduced riboflavin + NADP(+) | intracellular | 1.5.1.30, 1.5.1.41 | MetaCyc_GHOB_1095_MONOMER or MetaCyc_GHOB_1240_MONOMER or MetaCyc_GHOB_5125_MONOMER | -
RXN-14023 | glycolaldehyde + H(+) + NADPH <-> ethylene glycol + NADP(+) | intracellular | - | MetaCyc_GHOB_4939_MONOMER | -
MNXR3337_i: L-serine:NADP+ 3-oxidoreductase | 2 H(+) + L-3-oxoalaninate + NADPH <-> NADP(+) + L-serine | intracellular | 1.1.1.276 | MetaCyc_GHOB_2150_MONOMER | -
MNXR62516_i | H(+) + H(+) + apo-4'-lycopenoate + NADPH <-> apo-4'-lycopenal + H2O + NADP(+) | intracellular | 1.2.1.- | MetaCyc_GHOB_4939_MONOMER | -
MNXR63636_i | H(+) + NADPH + succinyl-CoA <-> CoA + 4-oxobutanoate + NADP(+) | intracellular | 1.2.1.76 | MetaCyc_GHOB_2133_MONOMER | -
MNXR7114_i: aldehyde:NADP+ oxidoreductase | H2O + aldehyde + NADP(+) <-> 2 H(+) + NADPH + fatty acid anion | intracellular | 1.2.1.4, 1.2.1.5 | MetaCyc_GHOB_4939_MONOMER | -
MNXR61872_i | H2O + an N-acylated aliphatic-L-amino acid <-> fatty acid anion + an aliphatic L-amino acid | intracellular | 3.5.1.14 | MetaCyc_GHOB_5403_MONOMER | -
MNXR59173_i: Carboxylic-ester hydrolase | H(+) + fatty acid anion + a primary alcohol <-> carboxylic ester + H2O | intracellular | 3.1.1.1 | MetaCyc_GHOB_4700_MONOMER | -
MNXR10704_i: Acyl-CoA hydrolase | H2O + acyl-CoA <-> H(+) + CoA + fatty acid anion | intracellular | 3.1.2.18, 3.1.2.19, 3.1.2.20 | MetaCyc_GHOB_537_MONOMER | -
MNXR6741_i: Acyl phosphate phosphohydrolase | H(+) + fatty acid anion + phosphate <-> acyl monophosphate + H2O | intracellular | 3.6.1.7 | MetaCyc_GHOB_901_MONOMER or MetaCyc_GHOB_1608_MONOMER or MetaCyc_GHOB_1129_MONOMER | -
MNXR61357_i: 3-succinoylsemialdehyde-pyridine dehydrogenase | 2 H(+) + NADPH + 4-oxo-4-(pyridin-3-yl)butanoate <-> 4-oxo-4-(pyridin-3-yl)butanal + H2O + NADP(+) | intracellular | 1.2.1.83 | - | -
MNXR61355_i: pesudooxynicotine oxidase | H2O + dioxygen + pseudooxynicotine <-> 4-oxo-4-(pyridin-3-yl)butanal + hydrogen peroxide + methylammonium | intracellular | 1.4.3.24 | - | -
MNXR62989_i | H(+) + NADPH + 3-oxo-docosapentaenoyl-CoA <-> NADP(+) + 3-hydroxy-docosapentaenoyl-CoA | intracellular | 1.1.1.100 | MetaCyc_GHOB_1468_MONOMER | -
MNXR23861_i | H(+) + NADPH + an acetoacetyl-[acp] <-> NADP(+) + a (R)-3-hydroxybutanoyl-[acp] | intracellular | 1.1.1.100 | MetaCyc_GHOB_1468_MONOMER | -
MNXR20006_i | H2O + a crotonyl-[acp] <-> a (R)-3-hydroxybutanoyl-[acp] | intracellular | 4.2.1.59 | - | -
MNXR62733_i | H(+) + NADPH + 3-oxo-eicosatrienoyl-CoA <-> NADP(+) + 3-hydroxy-eicosatrienoyl-CoA | intracellular | 1.1.1.100 | MetaCyc_GHOB_1468_MONOMER | -
MNXR23894_i | H(+) + a cis-vaccen-2-enoyl-[acp] + NADPH <-> a cis-vaccenoyl-[acp] + NADP(+) | intracellular | - | - | -
MNXR37890_i | H(+) + cis-vaccenate + holo-[acyl-carrier protein] <-> a cis-vaccenoyl-[acp] + H2O | intracellular | 3.1.2.14 | - | -
MNXR64086_i | H(+) + a cis-delta17-3-oxo-C36:1-[acp] + NADPH <-> a cis-delta17-3-hydroxyC36:1-[acp] + NADP(+) | intracellular | 1.1.1.100 | MetaCyc_GHOB_1468_MONOMER | -
MNXR23864_i | H(+) + NADPH + a 3-oxo-hexanoyl-[acp] <-> an (R)-3-hydroxyhexanoyl-[acp] + NADP(+) | intracellular | 1.1.1.100 | MetaCyc_GHOB_1468_MONOMER | -
MNXR23865_i | H2O + a trans hex-2-enoyl-[acp] <-> an (R)-3-hydroxyhexanoyl-[acp] | intracellular | 4.2.1.59 | - | -
MNXR20969_i | H(+) + a 3-oxo-cis-Δ9-hexadecenoyl-[acp] + NADPH <-> a 3R-hydroxy cis Δ9-hexadecenoyl-[acp] + NADP(+) | intracellular | 1.1.1.100 | MetaCyc_GHOB_1468_MONOMER | -
MNXR20970_i | a 3R-hydroxy cis Δ9-hexadecenoyl-[acp] <-> a trans-Δ3-cis-Δ9-hexadecenoyl-[acp] + H2O | intracellular | 4.2.1.59 | - | -
MNXR20971_i | H(+) + a trans-Δ3-cis-Δ9-hexadecenoyl-[acp] + NADPH <-> NADP(+) + a palmitoleoyl-[acp] | intracellular | 1.3.1.10 | - | -
MNXR37224_i | (KDO)2-(palmitoleoyl)-lipid IVA + holo-[acyl-carrier protein] <-> a palmitoleoyl-[acp] + (KDO)2-lipid IVA | intracellular | 2.3.1.- | - | -
MNXR36778_i | a 3-oxo-cis-vaccenoyl-[acp] + CO(2) + holo-[acyl-carrier protein] <-> a palmitoleoyl-[acp] + a malonyl-[acp] | intracellular | 2.3.1.179 | - | -
MNXR37888_i | H2O + a palmitoleoyl-[acp] <-> H(+) + holo-[acyl-carrier protein] + palmitoleate | intracellular | 3.1.2.14 | - | -
MNXR37316_i | a 3-oxo-cis-Δ9-hexadecenoyl-[acp] + CO(2) + holo-[acyl-carrier protein] <-> a cis-Δ7-tetradecenoyl-[acp] + a malonyl-[acp] | intracellular | 2.3.1.41 | MetaCyc_GHOB_1466_MONOMER or MetaCyc_GHOB_1470_MONOMER or MetaCyc_GHOB_3456_MONOMER | -
MNXR20967_i | H(+) + a trans-Δ3-cis-Δ7-tetradecenoyl-[acp] + NADPH <-> a cis-Δ7-tetradecenoyl-[acp] + NADP(+) | intracellular | 1.3.1.10 | - | -
MNXR62742_i | H(+) + NADPH + a 3-oxo-docosapentaenoyl [acp] <-> NADP(+) + 3R-hydroxy-docosapentaenoyl [acp] | intracellular | 1.1.1.100 | MetaCyc_GHOB_1468_MONOMER | -
MNXR64056_i | H(+) + a cis,cis-delta7,25-3-oxo-C44:2-[acp] + NADPH <-> a cis,cis-delta7,25-3-hydroxyC44:2-[acp] + NADP(+) | intracellular | 1.1.1.100 | MetaCyc_GHOB_1468_MONOMER | -
MNXR64080_i | H(+) + a cis-delta5-3-oxo-C24:1-[acp] + NADPH <-> a cis-delta5-3-hydroxyC24:1-[acp] + NADP(+) | intracellular | 1.1.1.100 | MetaCyc_GHOB_1468_MONOMER | -
MNXR64017_i | H(+) + a cis,cis-delta15,33-3-oxo-C52:2-[acp] + NADPH <-> a cis,cis-delta15,33-3-hydroxy C52:2-[acp] + NADP(+) | intracellular | 1.1.1.100 | MetaCyc_GHOB_1468_MONOMER | -
MNXR64024_i | H(+) + a cis,cis-delta5,23-3-oxo-C42:2-[acp] + NADPH <-> a cis,cis-delta5,23-3-hydroxyC42:2-[acp] + NADP(+) | intracellular | 1.1.1.100 | MetaCyc_GHOB_1468_MONOMER | -
MNXR24442_i | NADPH + a 3-oxo-behenoyl-[acp] <-> NADP(+) + a (R)-3-hydroxybehenoyl-[acp] | intracellular | 1.1.1.100 | MetaCyc_GHOB_1468_MONOMER | -
MNXR19616_i | H(+) + NADPH + a 3-oxoacyl-[acp] <-> NADP(+) + a (3R)-3-hydroxyacyl-[acyl-carrier protein] | intracellular | 1.1.1.100 | MetaCyc_GHOB_1468_MONOMER | -
MNXR19611_i | H2O + a trans-2-enoyl-[acyl-carrier protein] <-> a (3R)-3-hydroxyacyl-[acyl-carrier protein] | intracellular | 4.2.1.59 | - | -
MNXR21510_i | H(+) + a 3-oxo-pimelyl-[acp] methyl ester + NADPH <-> a 3R-hydroxypimelyl-[acp] methyl ester + NADP(+) | intracellular | 1.1.1.100 | - | -
MNXR21511_i | a 3R-hydroxypimelyl-[acp] methyl ester <-> an enoylpimelyl-[acp] methyl ester + H2O | intracellular | 4.2.1.59 | - | -
MNXR21512_i | H(+) + an enoylpimelyl-[acp] methyl ester + NADPH <-> a pimelyl-[acp] methyl ester + NADP(+) | intracellular | 1.3.1.10 | - | -
MNXR21513_i | H(+) + a pimelyl-[acp] + methanol <-> a pimelyl-[acp] methyl ester + H2O | intracellular | 3.1.1.85 | - | -
MNXR64040_i | H(+) + a cis,cis-delta7,19-3-oxo-C38:2-[acp] + NADPH <-> a cis,cis-delta7,19-3-hydroxyC38:2-[acp] + NADP(+) | intracellular | 1.1.1.100 | MetaCyc_GHOB_1468_MONOMER | -
MNXR64074_i | H(+) + a cis,cis-delta21,39-3-oxo-C58:2-[acp] + NADPH <-> a cis,cis-delta21,39-3-hydroxyC58:2-[acp] + NADP(+) | intracellular | 1.1.1.100 | MetaCyc_GHOB_1468_MONOMER | -
MNXR64085_i | H(+) + a cis,cis-delta11,29-3-oxo-C48:2-[acp] + NADPH <-> a cis,cis-delta11,29-3-hydroxy C48:2-[acp] + NADP(+) | intracellular | 1.1.1.100 | MetaCyc_GHOB_1468_MONOMER | -
MNXR64091_i | H(+) + a cis,cis-delta19,31-3-oxo-C50:2-[acp] + NADPH <-> a cis,cis-delta19,31-3-hydroxyC50:2-[acp] + NADP(+) | intracellular | 1.1.1.100 | MetaCyc_GHOB_1468_MONOMER | -
MNXR20965_i | H(+) + a 3-oxo-cis-Δ7-tetradecenoyl-[acp] + NADPH <-> a 3R-hydroxy cis Δ7-tetradecenoyl-[acp] + NADP(+) | intracellular | 1.1.1.100 | MetaCyc_GHOB_1468_MONOMER | -
MNXR20966_i | a 3R-hydroxy cis Δ7-tetradecenoyl-[acp] <-> a trans-Δ3-cis-Δ7-tetradecenoyl-[acp] + H2O | intracellular | 4.2.1.59 | - | -
MNXR23892_i | H(+) + a 3-oxo-cis-vaccenoyl-[acp] + NADPH <-> a (R)-3-hydroxy-cis-vaccenoyl-[acp] + NADP(+) | intracellular | 1.1.1.100 | - | -
MNXR23893_i | a (R)-3-hydroxy-cis-vaccenoyl-[acp] <-> a cis-vaccen-2-enoyl-[acp] + H2O | intracellular | 4.2.1.59 | - | -
MNXR64031_i | H(+) + a cis,cis-delta13,25-3-oxo-C44:2-[acp] + NADPH <-> a cis,cis-delta13,25-3-hydroxyC44:2-[acp] + NADP(+) | intracellular | 1.1.1.100 | MetaCyc_GHOB_1468_MONOMER | -
MNXR64012_i | H(+) + a cis-delta19-3-oxo-C38:1-[acp] + NADPH <-> a cis-delta19-3-hydroxyC38:1-[acp] + NADP(+) | intracellular | 1.1.1.100 | - | -
MNXR23882_i | H(+) + NADPH + a 3-oxo-palmitoyl-[acp] <-> an (R)-3-hydroxypalmitoyl-[acp] + NADP(+) | intracellular | 1.1.1.100 | - | -
MNXR20008_i | H2O + a trans hexadecenoyl-[acp] <-> an (R)-3-hydroxypalmitoyl-[acp] | intracellular | 4.2.1.59 | - | -
MNXR64021_i | H(+) + a cis-delta11-3-oxo-C30:1-[acp] + NADPH <-> a cis-delta11-3-hydroxyC30:1-[acp] + NADP(+) | intracellular | 1.1.1.100 | - | -
MNXR64035_i | H(+) + a cis-delta9-3-oxo-C28:1-[acp] + NADPH <-> a cis-delta9-3-hydroxyC28:1-[acp] + NADP(+) | intracellular | 1.1.1.100 | - | -
MNXR7442_i: protein-dithiol:NADP+ oxidoreductase | H(+) + [protein]-disulfide + NADPH <-> [protein]-dithiol + NADP(+) | intracellular | 1.8.1.8 | MetaCyc_GHOB_5626_MONOMER | -
MNXR64079_i | H(+) + a cis,cis-delta17,29-3-oxo-C48:2-[acp] + NADPH <-> a cis,cis-delta17,29-3-hydroxyC48:2-[acp] + NADP(+) | intracellular | 1.1.1.100 | MetaCyc_GHOB_1468_MONOMER | -
MNXR21506_i | H(+) + a 3-oxo-glutaryl-[acp] methyl ester + NADPH <-> a 3R-hydroxyglutaryl-[acp] methyl ester + NADP(+) | intracellular | 1.1.1.100 | - | -
MNXR21507_i | a 3R-hydroxyglutaryl-[acp] methyl ester <-> an enoylglutaryl-[acp] methyl ester + H2O | intracellular | 4.2.1.59 | - | -
MNXR21508_i | H(+) + an enoylglutaryl-[acp] methyl ester + NADPH <-> a glutaryl-[acp] methyl ester + NADP(+) | intracellular | 1.3.1.10 | - | -
MNXR37413_i | a 3-oxo-pimelyl-[acp] methyl ester + CO(2) + holo-[acyl-carrier protein] <-> a glutaryl-[acp] methyl ester + a malonyl-[acp] | intracellular | 2.3.1.41 | MetaCyc_GHOB_1466_MONOMER or MetaCyc_GHOB_1470_MONOMER or MetaCyc_GHOB_3456_MONOMER | -
MNXR64033_i | a cis-delta7-C26:1-[acp] + a malonyl-[acp] <-> a cis-delta9-3-oxo-C28:1-[acp] + CO(2) + holo-[acyl-carrier protein] | intracellular | 2.3.1.41 | MetaCyc_GHOB_1466_MONOMER or MetaCyc_GHOB_1470_MONOMER or MetaCyc_GHOB_3456_MONOMER | -
MNXR64084_i | a cis-delta15-C34:1-[acp] + a malonyl-[acp] <-> a cis-delta17-3-oxo-C36:1-[acp] + CO(2) + holo-[acyl-carrier protein] | intracellular | 2.3.1.41 | MetaCyc_GHOB_1466_MONOMER or MetaCyc_GHOB_1470_MONOMER or MetaCyc_GHOB_3456_MONOMER | -
MNXR64009_i | a cis-delta17-C36:1-[acp] + a malonyl-[acp] <-> a cis-delta19-3-oxo-C38:1-[acp] + CO(2) + holo-[acyl-carrier protein] | intracellular | 2.3.1.41 | MetaCyc_GHOB_1466_MONOMER or MetaCyc_GHOB_1470_MONOMER or MetaCyc_GHOB_3456_MONOMER | -
MNXR64020_i | a cis-delta11-3-oxo-C30:1-[acp] + CO(2) + holo-[acyl-carrier protein] <-> a cis-delta9-C28:1-[acp] + a malonyl-[acp] | intracellular | 2.3.1.41 | MetaCyc_GHOB_1466_MONOMER or MetaCyc_GHOB_1470_MONOMER or MetaCyc_GHOB_3456_MONOMER | -
MNXR64045_i | a cis-delta5-C24:1-[acp] + a malonyl-[acp] <-> a cis-delta7-3-oxo-C26:1-[acp] + CO(2) + holo-[acyl-carrier protein] | intracellular | 2.3.1.41 | MetaCyc_GHOB_1466_MONOMER or MetaCyc_GHOB_1470_MONOMER or MetaCyc_GHOB_3456_MONOMER | -
MNXR64052_i | H(+) + a cis-delta7-3-oxo-C26:1-[acp] + NADPH <-> a cis-delta7-3-hydroxyC26:1-[acp] + NADP(+) | intracellular | 1.1.1.100 | - | -
MNXR23888_i | H(+) + a 3-oxo-petroslinoyl-[acp] + NADPH <-> a (R)-3-hydroxypetroselinoyl-[acp] + NADP(+) | intracellular | 1.1.1.100 | - | -
MNXR64039_i | H(+) + a cis-delta13-3-oxo-C32:1-[acp] + NADPH <-> a cis-delta13-3-hydroxyC32:1-[acp] + NADP(+) | intracellular | 1.1.1.100 | - | -
MNXR64051_i | H(+) + a cis-delta15-3-oxo-C34:1-[acp] + NADPH <-> a cis-delta15-3-hydroxyC34:1-[acp] + NADP(+) | intracellular | 1.1.1.100 | - | -
MNXR64059_i | H(+) + a cis,cis-delta19,37-3-oxo-C56:2-[acp] + NADPH <-> a cis,cis-delta19,37-3-hydroxy-C56:2-[acp] + NADP(+) | intracellular | 1.1.1.100 | MetaCyc_GHOB_1468_MONOMER | -
MNXR64065_i | H(+) + a cis,cis-delta15,27-3-oxo-C46:2-[acp] + NADPH <-> a cis,cis-delta15,27-3-hydroxyC46:2-[acp] + NADP(+) | intracellular | 1.1.1.100 | MetaCyc_GHOB_1468_MONOMER | -
MNXR64073_i | H(+) + a cis,cis-delta9,27-3-oxo-C46:2-[acp] + NADPH <-> a cis,cis-delta9,27-3-hydroxyC46:2-[acp] + NADP(+) | intracellular | 1.1.1.100 | MetaCyc_GHOB_1468_MONOMER | -
MNXR23878_i | H(+) + NADPH + a 3-oxo-myristoyl-[acp] <-> NADP(+) + an (3R)-3-hydroxymyristoyl-[acp] | intracellular | 1.1.1.100 | - | -
MNXR23879_i | H2O + a trans tetradec-2-enoyl-[acp] <-> an (3R)-3-hydroxymyristoyl-[acp] | intracellular | 4.2.1.59 | MetaCyc_GHOB_187_MONOMER or MetaCyc_GHOB_4786_MONOMER | -
MNXR24130_i | H(+) + a 3-oxo-cis-Δ5-dodecenoyl-[acp] + NADPH <-> a 3R-hydroxy cis Δ5-dodecenoyl-[acp] + NADP(+) | intracellular | 1.1.1.100 | MetaCyc_GHOB_1468_MONOMER | -
MNXR24131_i | a trans-Δ3-cis-Δ5-dodecenoyl-[acp] + H2O <-> a 3R-hydroxy cis Δ5-dodecenoyl-[acp] | intracellular | 4.2.1.59 | - | -
MNXR64011_i | H(+) + a cis,cis-delta13,31-3-oxo-C50:2-[acp] + NADPH <-> a cis,cis-delta13,31-3-hydroxy C50:2-[acp] + NADP(+) | intracellular | 1.1.1.100 | MetaCyc_GHOB_1468_MONOMER | -
MNXR23868_i | H(+) + NADPH + a 3-oxo-octanoyl-[acp] <-> a (R)-3-hydroxyoctanoyl-[acp] + NADP(+) | intracellular | 1.1.1.100 | - | -
MNXR20007_i | H2O + a trans oct-2-enoyl-[acp] <-> a (R)-3-hydroxyoctanoyl-[acp] | intracellular | 4.2.1.59 | - | -
MNXR64037_i | H(+) + a cis,cis-delta9,21-3-oxo-C40:2-[acp] + NADPH <-> a cis,cis-delta9,21-3-hydroxyC40:2-[acp] + NADP(+) | intracellular | 1.1.1.100 | MetaCyc_GHOB_1468_MONOMER | -
MNXR64025_i | H(+) + a cis,cis-delta17,35-3-oxo-C54:2-[acp] + NADPH <-> a cis,cis-delta17,35-3-hydroxyC54:2-[acp] + NADP(+) | intracellular | 1.1.1.100 | MetaCyc_GHOB_1468_MONOMER | -
MNXR64058_i | H(+) + a cis,cis-delta5,17-3-oxo-C36:2-[acp] + NADPH <-> a cis,cis-delta5,17-3-hydroxyC36:2[acp] + NADP(+) | intracellular | 1.1.1.100 | MetaCyc_GHOB_1468_MONOMER | -
MNXR64075_i | H(+) + a cis,cis-delta11,23-3-oxo-C42:2-[acp] + NADPH <-> a cis,cis-delta11,23-3-hydroxyC42:2-[acp] + NADP(+) | intracellular | 1.1.1.100 | MetaCyc_GHOB_1468_MONOMER | -
MNXR9994_i | H(+) + 3alpha,12alpha-dihydroxy-7-oxo-5beta-cholanate + NADPH <-> 7-epicholate + NADP(+) | intracellular | 1.1.1.201 | - | -
MNXR6898_i: 12beta-hydroxysteroid:NADP+ 12-oxidoreductase | H(+) + 3alpha,7alpha-dihydroxy-12-oxo-5beta-cholanate + NADPH <-> 3alpha,7alpha,12beta-trihydroxy-5beta-cholanate + NADP(+) | intracellular | 1.1.1.238 | - | -
MNXR7088_i: 3alpha,7alpha,12alpha-trihydroxy-5beta-cholanate:NADP+ 12-oxidoreductase | H(+) + 3alpha,7alpha-dihydroxy-12-oxo-5beta-cholanate + NADPH <-> cholate + NADP(+) | intracellular | 1.1.1.176 | - | -
MNXR6858_i: 3alpha,7alpha,12alpha-Trihydroxy-5beta-cholanate:NAD+ 7-oxidoreductase | H(+) + NADH(2-) + 3alpha,12alpha-dihydroxy-7-oxo-5beta-cholanate <-> cholate + NAD(+) | intracellular | 1.1.1.159 | MetaCyc_GHOB_2326_MONOMER | -
MNXR21502_i | H(+) + NADH(2-) + 3-dehydrocholate <-> cholate + NAD(+) | intracellular | 1.1.1.- | - | -
MNXR21032_i | H(+) + NADH(2-) + (5-hydroxyindol-3-yl)acetaldehyde <-> NAD(+) + 5-hydroxytryptophol | intracellular | 1.1.1.1 | MetaCyc_GHOB_2085_MONOMER or MetaCyc_GHOB_4309_MONOMER or MetaCyc_GHOB_427_MONOMER or MetaCyc_GHOB_681_MONOMER or MetaCyc_GHOB_1721_MONOMER or MetaCyc_GHOB_4941_MONOMER | -
MNXR23934_i | H(+) + NADH(2-) + a trans-octadec-2-enoyl-[acp] <-> a stearoyl-[acp] + NAD(+) | intracellular | 1.3.1.9 | - | -
MNXR63775_i | H2O + a stearoyl-[acp] <-> H(+) + stearate + holo-[acyl-carrier protein] | intracellular | 3.1.2.14 | - | -
MNXR64034_i | a cis-delta11-C30:1-[acp] + a malonyl-[acp] <-> a cis-delta13-3-oxo-C32:1-[acp] + CO(2) + holo-[acyl-carrier protein] | intracellular | 2.3.1.41 | MetaCyc_GHOB_1466_MONOMER or MetaCyc_GHOB_1470_MONOMER or MetaCyc_GHOB_3456_MONOMER | -
MNXR64047_i | a cis-delta13-C32:1-[acp] + a malonyl-[acp] <-> a cis-delta15-3-oxo-C34:1-[acp] + CO(2) + holo-[acyl-carrier protein] | intracellular | 2.3.1.41 | MetaCyc_GHOB_1466_MONOMER or MetaCyc_GHOB_1470_MONOMER or MetaCyc_GHOB_3456_MONOMER | -
MNXR64038_i | a cis-docos-3-enoyl-[acp] + a malonyl-[acp] <-> a cis-delta5-3-oxo-C24:1-[acp] + CO(2) + holo-[acyl-carrier protein] | intracellular | 2.3.1.41 | MetaCyc_GHOB_1466_MONOMER or MetaCyc_GHOB_1470_MONOMER or MetaCyc_GHOB_3456_MONOMER | -
MNXR47463_i | CO(2) + an acetoacetyl-[acp] + holo-[acyl-carrier protein] <-> acetyl-[acyl-carrier protein] + a malonyl-[acp] | intracellular | 2.3.1.41 | MetaCyc_GHOB_4792_MONOMER or MetaCyc_GHOB_4795_MONOMER | -
MNXR37790_i | a 3-oxo-petroslinoyl-[acp] + CO(2) + holo-[acyl-carrier protein] <-> a Δ4-hexadecenoyl-[acp] + a malonyl-[acp] | intracellular | - | - | -
MNXR19386_i | CoA + CO(2) + an acetoacetyl-[acp] <-> acetyl-CoA(4-) + a malonyl-[acp] | intracellular | 2.3.1.180 | MetaCyc_GHOB_4792_MONOMER | -
MNXR37931_i | a cis-Δ3-decenoyl-[acp] + a malonyl-[acp] <-> a 3-oxo-cis-Δ5-dodecenoyl-[acp] + CO(2) + holo-[acyl-carrier protein] | intracellular | - | MetaCyc_GHOB_4792_MONOMER | -
MNXR63989_i | an octanoyl-[acp] + lipoylprotein <-> a [lipoyl-carrier protein] N6-octanoyl-L-lysine + holo-[acyl-carrier protein] | intracellular | 2.3.1.181 | MetaCyc_GHOB_714_MONOMER | -
MNXR63877_i | ATP + octanoate + lipoylprotein <-> diphosphate(3-) + AMP + a [lipoyl-carrier protein] N6-octanoyl-L-lysine | intracellular | - | - | -
MNXR63990_i | 2 5'-deoxyadenosine + 2 L-methionine zwitterion + a [lipoyl-carrier protein] N6-lipoyl-L-lysine <-> 2 S-adenosyl-L-methionine + a [lipoyl-carrier protein] N6-octanoyl-L-lysine + 2 hydrogen sulfide | intracellular | 2.8.1.8 | MetaCyc_GHOB_712_MONOMER | -
MNXR4115_i | H(+) + precorrin-3A(7-) + S-adenosyl-L-homocysteine <-> S-adenosyl-L-methionine + precorrin-2(7-) | intracellular | 2.1.1.130 | - | -
MNXR63613_i | 4 H(+) + cobalt-precorrin-2 <-> precorrin-2(7-) + Co(2+) | intracellular | 4.99.1.3 | - | -
MNXR6043_i | S-adenosyl-L-homocysteine + precorrin-2(7-) <-> S-adenosyl-L-methionine + precorrin-1(8-) | intracellular | 2.1.1.107 | MetaCyc_GHOB_5221_MONOMER | -
MNXR5475_i: S-adenosyl-L-methionine:uroporphyrinogen-III C-methyltransferase | H(+) + S-adenosyl-L-homocysteine + precorrin-1(8-) <-> S-adenosyl-L-methionine + uroporphyrinogen III(8-) | intracellular | 2.1.1.107 | MetaCyc_GHOB_5221_MONOMER | -
MNXR9219_i | 2 H(+) + S-adenosyl-L-methionine + cobalt-precorrin-7 <-> CO(2) + S-adenosyl-L-homocysteine + cobalt-precorrin-8x | intracellular | 2.1.1.196 | - | -
MNXR37818_i | cobalt-precorrin-8x <-> cobyrinate | intracellular | - | - | -